Model Exported from COBRA Toolbox (pwendering/COMMIT): genome-scale metabolic model of an organism or community that the file does not name
File Soil777.xml in the GitHub repository pwendering/COMMIT.

The model has 2149 reactions, 1284 metabolites and 1100 genes. Metabolites by compartment: cytosol 1082, extracellular space 202.
The model file names no subsystems; reactions are grouped by the subsystem or pathway that their identifiers have in BiGG, VMH, KEGG or MetaCyc, so a group may be only a fragment of its pathway.

Subsystems (reactions, genes):
- Reactions with no subsystem: 1737, 1016
- Transport: 319, 279
- Exchange and demand reactions: 87, 0
- factor 420 biosynthesis: 2, 2
- coenzyme B/coenzyme M regeneration V (formate-dependent): 1, 1
- Pyruvate metabolism: 1, 1
- Butanoate metabolism: 1, 1
- ectoine degradation: 1, 1

Biomass reaction BIOMASS_Reaction: 0.00650293 Fe2+ + 0.214074 L-Proline + 0.000557809 Coenzyme A + 0.139553 UTP + 0.00504062 Calcium + 0.0917461 L-Histidine + 0.436303 L-Leucine + 0.245675 L-Threonine + 0.233442 L-Asparagine + 0.000330231 Zinc + 0.000215957 S-Adenosyl-L-methionine + 0.000215957 Pyridoxal 5'-phosphate + 0.000215957 5,10-Methylenetetrahydrofolate + 0.00756142 Fe3+ + 0.409798 L-Valine + 47.0666 H2O + 9.68419e-05 Menaquinol 8 + 0.000669178 Mn2+ + 0.281354 L-Isoleucine + 0.000215957 10-Formyltetrahydrofolate + 0.000215957 Thiamine diphosphate + 0.000215957 Riboflavin + 0.0253397 DATP + 0.59329 Glycine + 52.4155 ATP + 0.497466 L-Alanine + 0.000215957 Flavin adenine dinucleotide oxidized + 0.0261638 DGTP + 0.0261638 DCTP + 0.254849 L-Glutamine + 0.0253397 DTTP + 0.233442 L-Aspartate + 0.00504062 Chloride + 0.000432883 Nicotinamide adenine dinucleotide phosphate + 0.208303 GTP + 0.208977 L-Serine + 0.0886878 L-Cysteine + 0.004201 Sulfate + 0.148832 L-Methionine + 0.129292 CTP + 0.000686609 Cu2+ + 0.00840103 Magnesium + 0.286451 L-Arginine + 0.133541 L-Tyrosine + 0.332324 L-Lysine + 0.000215957 5,6,7,8-Tetrahydrofolate + 0.00177318 Nicotinamide adenine dinucleotide + 0.254849 L-Glutamate + 9.68419e-05 Co2+ + 0.0550478 L-Tryptophan + 0.189029 Potassium + 0.179414 L-Phenylalanine + 0.0968419 Undecaprenyl-diphospho-N-acetylmuramoyl-(N-acetylglucosamine)-L-ala-D-glu-meso-2,6-diaminopimeloyl-D-ala-D-ala => 52.2462 H+ + 0.749462 Diphosphate + 52.2462 ADP + 52.242 Phosphate + Biomass